KBase model GCF_000265405.1: Citrate cycle (TCA cycle)
Organism: Belliella baltica DSM 15883
11 reactions and 12 genes.
The model file names no subsystems; reactions are grouped by the subsystem or pathway that their identifiers have in BiGG, VMH, KEGG or MetaCyc, so a group may be only a fragment of its pathway.

1. (S)-malate:NAD+ oxidoreductase, EC 1.1.1.299, 1.1.1.37
   NAD + L-Malate <=> NADH + Oxaloacetate + H+  (cytosol)
   Genes: BELBA_RS08785 or BELBA_RS01930

2. acetyl-CoA:oxaloacetate C-acetyltransferase (thioester-hydrolysing), EC 2.3.3.1, 2.3.3.16, 2.3.3.3
   H2O + Acetyl-CoA + Oxaloacetate => CoA + H+ + Citrate  (cytosol)
   Genes: BELBA_RS17090

3. citrate hydro-lyase (cis-aconitate-forming), EC 4.2.1.3, 4.2.1.4
   Citrate <=> H2O + cis-Aconitate  (cytosol)
   Genes: BELBA_RS11535 and BELBA_RS11795

4. isocitrate hydro-lyase (cis-aconitate-forming), EC 4.2.1.3
   Isocitrate <=> H2O + cis-Aconitate  (cytosol)
   Genes: BELBA_RS11535 and BELBA_RS11795

5. Succinate:CoA ligase (ADP-forming), EC 6.2.1.5
   ATP + CoA + Succinate <=> ADP + Phosphate + Succinyl-CoA  (cytosol)
   Genes: BELBA_RS12075 and BELBA_RS00075

6. succinyl-CoA:enzyme N6-(dihydrolipoyl)lysine S-succinyltransferase, EC 2.3.1.61
   Succinyl-CoA + Dihydrolipoamide <=> CoA + S-Succinyldihydrolipoamide  (cytosol)
   Genes: BELBA_RS06600

7. 3-Carboxy-1-hydroxypropyl-ThPP:lipoamde, EC 1.2.4.2
   Lipoamide + 3-Carboxy-1-hydroxypropyl-ThPP <=> TPP + S-Succinyldihydrolipoamide  (cytosol)
   Genes: BELBA_RS06595

8. 2-Oxoglutarate:Thiamin diphosphate 2-oxidoreductase(decarboxylating, EC 1.2.4.2
   2-Oxoglutarate + TPP + H+ => CO2 + 3-Carboxy-1-hydroxypropyl-ThPP  (cytosol)
   Genes: BELBA_RS06595

9. (S)-malate hydro-lyase (fumarate-forming), EC 4.2.1.2
   L-Malate <=> H2O + Fumarate  (cytosol)
   Genes: BELBA_RS04575

10. Isocitrate:NADP+ oxidoreductase (decarboxylating), EC 1.1.1.42
   NADP + Isocitrate <=> NADPH + H+ + Oxalosuccinate  (cytosol)
   Genes: BELBA_RS18805 and BELBA_RS00495

11. oxalosuccinate carboxy-lyase (2-oxoglutarate-forming), EC 1.1.1.42, 4.1.1.-
   H+ + Oxalosuccinate => CO2 + 2-Oxoglutarate  (cytosol)
   Genes: BELBA_RS18805 and BELBA_RS00495